649756.0 (lanl/friendlyNets): Nicotinate and nicotinamide metabolism
Organism: Anaerostipes hadrus
15 reactions and 12 genes.
The model file names no subsystems; reactions are grouped by the subsystem or pathway that their identifiers have in BiGG, VMH, KEGG or MetaCyc, so a group may be only a fragment of its pathway.

reaction | equation | compartment | EC | gene rule | PMID
rxn01646_c0: N-Ribosylnicotinamide:orthophosphate ribosyltransferase | N-Ribosylnicotinamide + Phosphate ⇌ H+ + Nicotinamide + Ribose 1-phosphate | cytosol | 2.4.2.1 | CBL37546.1 or CBL39603.1 | -
rxn00938_c0: Nicotinamide amidohydrolase | Nicotinamide + H2O → Niacin + NH3 | cytosol | 3.5.1.19, 3.5.1.4 | CBL37264.1 | -
rxn08981_c0: nicotinic acid mononucleotide pyrophosphorylase | H2O + ATP + PRPP + Niacin → ADP + Phosphate + PPi + H+ + Nicotinate ribonucleotide | cytosol | 2.4.2.11, 6.3.4.21 | CBL39206.1 | -
rxn01669_c0: Nicotinamide-D-ribonucleotide amidohydrolase | Nicotinamide ribonucleotide + H2O ⇌ Nicotinate ribonucleotide + NH3 | cytosol | 3.5.1.42 | CBL37167.1 | -
rxn02155_c0: ATP:nicotinamide-nucleotide adenylyltransferase | ATP + Nicotinate ribonucleotide ⇌ Deamido-NAD + PPi | cytosol | 2.7.7.1, 2.7.7.18 | CBL38086.1 | -
rxn00138_c0: deamido-NAD+:ammonia ligase (AMP-forming) | ATP + NH3 + Deamido-NAD → NAD + PPi + AMP + 2 H+ | cytosol | 6.3.1.5, 6.3.5.1 | CBL39529.1 | -
rxn01265_c0: Nicotinate D-ribonucleotide:diphosphate phosphoribosyltransferase | PPi + Nicotinate ribonucleotide ⇌ PRPP + Niacin | cytosol | 2.4.2.11 | CBL39206.1 | -
rxn02402_c0: Nicotinate-nucleotide:pyrophosphate phosphoribosyltransferase (carboxylating) | H+ + PRPP + Quinolinate → CO2 + PPi + Nicotinate ribonucleotide | cytosol | 2.4.2.19 | CBL37639.1 | -
rxn01647_c0: Nicotinate D-ribonucleoside:orthophosphate ribosyltransferase | Nicotinate D-ribonucleoside + Phosphate ⇌ H+ + Niacin + Ribose 1-phosphate | cytosol | 2.4.2.1 | CBL37546.1 or CBL39603.1 | -
rxn00076_c0: NAD+ phosphohydrolase | H2O + NAD → AMP + 2 H+ + Nicotinamide ribonucleotide | cytosol | 3.6.1.22, 3.6.1.9 | CBL37595.1 | -
rxn00105_c0: ATP:nicotinamide-nucleotide adenylyltransferase | ATP + Nicotinamide ribonucleotide → NAD + PPi | cytosol | 2.7.7.1, 2.7.7.18 | CBL38086.1 | -
rxn00077_c0: ATP:NAD+ 2'-phosphotransferase | ATP + NAD → NADP + ADP + H+ | cytosol | 2.7.1.23 | CBL37406.1 | -
rxn00338_c0: L-aspartate:oxygen oxidoreductase | O2 + L-Aspartate → H2O2 + H+ + Iminoaspartate | cytosol | 1.4.3.16 | CBL37638.1 | -
rxn02988_c0: glycerone phosphate:iminosuccinate alkyltransferase (cyclizing) | Glycerone-phosphate + Iminoaspartate → Quinolinate + 2 H2O + Phosphate | cytosol | 2.5.1.72 | CBL37637.1 | -
rxn05119_c0: L-aspartate:NAD+ oxidoreductase (deaminating) | NAD + L-Aspartate → NADH + 2 H+ + Iminoaspartate | cytosol | 1.4.1.21 | - | -

Genes: CBL37637.1, CBL37167.1, CBL37639.1, CBL37264.1, CBL38086.1, CBL37546.1, CBL39603.1, CBL39206.1, CBL37595.1, CBL37406.1, CBL37638.1, CBL39529.1